Path2Models BMID000000140923: beta-Alanine metabolism
Organism: Mycobacterium tuberculosis (strain ATCC 25177 / H37Ra)
12 reactions and 47 genes.
The model assigns no subsystems; reactions are grouped by the KEGG pathway of their KEGG reaction, so a group may be only a fragment of its pathway. Arrows are two-way because the pipeline did not curate directions.

1. 4-aminobutanal:NAD+ 1-oxidoreductase, EC 1.2.1.-, 1.2.1.19, 1.2.1.3
   H2O + 4-ammoniobutanal + NAD(+) <-> 2 H(+) + NADH(2-) + 4-aminobutanoate  (intracellular)
   Genes: MRA_0154 or MRA_0231 or MRA_0464 or MRA_0777

2. 3-Oxopropanoate:NAD+ oxidoreductase (decarboxylating, CoA-acetylating), EC 1.2.1.-, 1.2.1.18, 1.2.1.27
   CoA + 3-oxopropanoate + NAD(+) <-> NADH(2-) + CO(2) + acetyl-CoA(4-)  (intracellular)
   Genes: MRA_0762

3. 3-Oxopropanoate:NADP+ oxidoreductase (decarboxylating, CoA-acetylating), EC 1.2.1.-, 1.2.1.18
   CO(2) + acetyl-CoA(4-) + NADPH <-> CoA + 3-oxopropanoate + NADP(+)  (intracellular)
   Genes: MRA_0762

4. beta-alanine:2-oxoglutarate aminotransferase, EC 2.6.1.19, 2.6.1.55
   3-oxopropanoate + L-glutamate <-> beta-alanine zwitterion + 2-oxoglutarate  (intracellular)
   Genes: MRA_2618 or MetaCyc_GJ8N_2705_MONOMER

5. (R)-Pantoate:beta-alanine ligase (AMP-forming), EC 6.3.2.1
   H(+) + diphosphate(3-) + AMP + (R)-pantothenate <-> beta-alanine zwitterion + ATP + (R)-pantoate  (intracellular)
   Genes: MRA_3641 or MetaCyc_GJ8N_3752_MONOMER

6. L-aspartate 1-carboxy-lyase (beta-alanine-forming), EC 4.1.1.11, 4.1.1.15
   H(+) + L-aspartate(1-) <-> CO(2) + beta-alanine zwitterion  (intracellular)
   Genes: MRA_3473 or MRA_3640 or MetaCyc_GJ8N_3751_MONOMER

7. 3-aminopropanal:NAD+ oxidoreductase, EC 1.2.1.-, 1.2.1.19, 1.2.1.3, 1.2.1.5, 1.2.1.8
   H2O + 3-ammoniopropanal + NAD(+) <-> 2 H(+) + NADH(2-) + beta-alanine zwitterion  (intracellular)
   Genes: MRA_0154 or MRA_0231 or MRA_0464 or MRA_0777

8. L-Alanine:3-oxopropanoate aminotransferase, EC 2.6.1.18
   3-oxopropanoate + L-alanine zwitterion <-> beta-alanine zwitterion + pyruvate  (intracellular)
   Genes: MRA_2618

9. S-adenosylmethioninamine:spermidine 3-aminopropyltransferase, EC 2.5.1.16, 2.5.1.22
   H(+) + 5'-S-methyl-5'-thioadenosine + spermine(4+) <-> spermidine(3+) + S-adenosylmethioninaminium  (intracellular)
   Genes: MRA_2629

10. Propanoyl-CoA:(acceptor) 2,3-oxidoreductase, EC 1.3.8.7, 1.3.99.3
   H(+) + propionyl-CoA(4-) + FAD <-> H(+) + FADH2 + acryloyl-CoA(4-)  (intracellular)
   Genes: MRA_0138 or MRA_0162 or MRA_0239 or MRA_0982 or MRA_1690 or MRA_3173

11. 3-Hydroxypropionyl-CoA hydro-lyase, EC 4.2.1.116, 4.2.1.17
   H2O + acryloyl-CoA(4-) <-> 3-hydroxypropanoyl-CoA(4-)  (intracellular)
   Genes: MRA_0230 or MRA_0461 or MRA_0641 or MRA_0683 or MRA_0685 or MRA_0868 or MRA_0912 or MRA_0978 or MRA_1080 or MRA_1081 or MRA_1151 or MRA_1152 or MRA_1481 or MRA_1945 or MRA_2511 or MRA_2707 or MRA_2854 or MRA_3071 or MRA_3413 or MRA_3414 or MRA_3555 or MRA_3589 or MRA_3814

12. R03158, EC 3.1.2.4
   H(+) + CoA + 3-hydroxypropanoate <-> 3-hydroxypropanoyl-CoA(4-) + H2O  (intracellular)
   Genes: MRA_0038 or MRA_0860 or MRA_1561 or MRA_1562 or MRA_3552